One subsystem of Model Exported from COBRA Toolbox (hongzhonglu/yeast_GEM_multi_omics_analysis), a genome-scale metabolic model of Saccharomyces cerevisiae S288C: 7 reactions and 6 genes.

1. mannose-1-phosphate guanylyltransferase
   D-mannose 1-phosphate + GTP + H+ -> diphosphate + GDP-alpha-D-mannose  (cytoplasm)
   Genes: PSA1 [YDL055C]

2. phosphomannomutase
   D-mannose 1-phosphate <-> D-mannose 6-phosphate  (cytoplasm)
   Genes: SEC53 [YFL045C]

3. mannose-6-phosphate isomerase
   D-mannose 6-phosphate <-> D-fructose 6-phosphate  (cytoplasm)
   Genes: PMI40 [YER003C]
   Note: alternative MetaNetX ID MNXR124423 (PR #220)

4. fructose-1-phosphate kinase
   ATP + D-fructose 1-phosphate -> ADP + D-fructose 1,6-bisphosphate + H+  (cytoplasm)

5. 2-O-(6-phospho-alpha-D-mannosyl)-D-glycerate 6-phosphomannohydrolase
   H2O + 2-O-(6-phospho-alpha-D-mannosyl)-D-glycerate -> D-mannose 6-phosphate + D-Glycerate  (cytoplasm)
   Genes: AMS1 [YGL156W]
   Note: added after new annotation (PR #142) | KEGG ID curated (PR #220)

6. Alpha-mannosidase (EC 3.2.1.24) (Alpha-D-mannoside mannohydrolase)
   H2O + alpha-D-mannoside -> alpha-D-mannopyranose + non glycosylated sugar acceptor  (cytoplasm)
   Genes: AMS1 [YGL156W]
   Note: added after new annotation (PR #142)

7. D-glyceraldehyde kinase
   ATP + D-glyceraldehyde -> ADP + glyceraldehyde 3-phosphate + H+  (cytoplasm)
   Genes: DAK1 [YML070W] or DAK2 [YFL053W]
   Note: New rxns from databases curation (PR #304)

Subsystem: Fructose and mannose metabolism